Streptomycin biosynthesis in Latilactobacillus curvatus
Subsystem of Latilactobacillus_curvatus_ELA214062_testmultiplegenomes (TheMEMOLab/SalmonMicrobialGenomeAtlas_SMGA), a genome-scale metabolic model of Latilactobacillus curvatus. It holds 6 reactions and 7 genes.
The model file names no subsystems; reactions are grouped by the subsystem or pathway that their identifiers have in BiGG, VMH, KEGG or MetaCyc, so a group may be only a fragment of its pathway.

1. ATP D glucose 6 phosphotransferase, EC 2.7.1.1, 2.7.1.2
   ATP + D-Glucose <=> ADP + H+ + D-Glucose 6-phosphate  (cytosol)
   Genes: Latilactobacillus_curvatus_ELA214062__testmultiplegenomes.RAST.CDS.1234

2. 1D myo Inositol 3 phosphate phosphohydrolase, EC 3.1.3.25
   H2O + 1D-myo-Inositol 3-phosphate => Phosphate + Myo-Inositol  (cytosol)
   Genes: Latilactobacillus_curvatus_ELA214062__testmultiplegenomes.RAST.CDS.1331

3. dTTP alpha D glucose 1 phosphate thymidylyltransferase, EC 2.7.7.24
   D-Glucose 1-phosphate + DTTP => Diphosphate + DTDPglucose  (cytosol)
   Genes: Latilactobacillus_curvatus_ELA214062__testmultiplegenomes.RAST.CDS.104

4. dTDPglucose 4 6 hydro lyase, EC 4.2.1.46
   DTDPglucose => H2O + DTDP-4-dehydro-6-deoxy-D-glucose  (cytosol)
   Genes: Latilactobacillus_curvatus_ELA214062__testmultiplegenomes.RAST.CDS.671 or Latilactobacillus_curvatus_ELA214062__testmultiplegenomes.RAST.CDS.102

5. dTDP 4 dehydro 6 deoxy D glucose 3 5 epimerase, EC 5.1.3.13
   DTDP-4-dehydro-6-deoxy-D-glucose <=> DTDP-4-dehydro-6-deoxy-L-mannose  (cytosol)
   Genes: Latilactobacillus_curvatus_ELA214062__testmultiplegenomes.RAST.CDS.103

6. dTDP 6 deoxy L mannose NADP plus 4 oxidoreductase, EC 1.1.1.133
   NADP+ + DTDP-L-rhamnose <=> H+ + NADPH + DTDP-4-dehydro-6-deoxy-L-mannose  (cytosol)
   Genes: Latilactobacillus_curvatus_ELA214062__testmultiplegenomes.RAST.CDS.101

Genes: Latilactobacillus_curvatus_ELA214062__testmultiplegenomes.RAST.CDS.1234, Latilactobacillus_curvatus_ELA214062__testmultiplegenomes.RAST.CDS.1331, Latilactobacillus_curvatus_ELA214062__testmultiplegenomes.RAST.CDS.104, Latilactobacillus_curvatus_ELA214062__testmultiplegenomes.RAST.CDS.671, Latilactobacillus_curvatus_ELA214062__testmultiplegenomes.RAST.CDS.102, Latilactobacillus_curvatus_ELA214062__testmultiplegenomes.RAST.CDS.103, Latilactobacillus_curvatus_ELA214062__testmultiplegenomes.RAST.CDS.101